ATLASmodel_new (apachecolab/GEM-Generation-Pipeline): Reactions with no subsystem (part 240 of 453)
Organism: an organism or community that the file does not name
133845 reactions.

65471. R56432
   6-Phospho-2-dehydro-D-gluconate + LysW-L-ornithine <=> 6-Phospho-D-glucosaminate + LysW-L-glutamate 5-semialdehyde

65472. R56433
   2-Oxopentanoic acid + 6-Phospho-D-glucosaminate <=> 6-Phospho-2-dehydro-D-gluconate + D-Norvaline

65473. R56436
   6-Phospho-2-dehydro-D-gluconate + Neomycin B <=> 6'''-Deamino-6'''-oxoneomycin C + 6-Phospho-D-glucosaminate

65474. R56263
   4-Hydroxy-2-oxoglutarate + Neomycin B <=> 4-Hydroxy-L-glutamate + 6'''-Deamino-6'''-oxoneomycin C

65475. R56344
   (3S,5S)-3,5-Diaminohexanoate + 6'''-Deamino-6'''-oxoneomycin C <=> Neomycin B + (S)-5-Amino-3-oxohexanoic acid

65476. R56519
   Neomycin B + 6'-Dehydro-6'-oxoparomamine <=> Neamine + 6'''-Deamino-6'''-oxoneomycin C

65477. R56517
   Neamine + 2-Oxo-7-methylthioheptanoic acid <=> Trihomomethionine + 6'-Dehydro-6'-oxoparomamine

65478. R56246
   4-Hydroxy-2-oxoglutarate + Trihomomethionine <=> 4-Hydroxy-L-glutamate + 2-Oxo-7-methylthioheptanoic acid

65479. R56341
   (3S,5S)-3,5-Diaminohexanoate + 2-Oxo-7-methylthioheptanoic acid <=> (S)-5-Amino-3-oxohexanoic acid + Trihomomethionine

65480. R56754
   Neomycin B + 2-Oxo-7-methylthioheptanoic acid <=> Trihomomethionine + 6'''-Deamino-6'''-oxoneomycin C

65481. R56829
   (S)-5-Amino-3-oxohexanoic acid + 2-Oxo-7-methylthioheptanoic acid <=> Triacetate + Trihomomethionine

65482. R56908
   D-Norvaline + 2-Oxo-7-methylthioheptanoic acid <=> 2-Oxopentanoic acid + Trihomomethionine

65483. R56983
   (S)-Ureidoglycine + 2-Oxo-7-methylthioheptanoic acid <=> Oxalureate + Trihomomethionine

65484. R57083
   2-Amino-4-oxopentanoic acid + 2-Oxo-7-methylthioheptanoic acid <=> Acetylpyruvate + Trihomomethionine

65485. R57158
   2-Oxo-7-methylthioheptanoic acid + L-Phenylglycine <=> alpha-Oxo-benzeneacetic acid + Trihomomethionine

65486. R57236
   Primary diamine + 2-Oxo-7-methylthioheptanoic acid <=> Formamide + Trihomomethionine

65487. R57334
   beta-Alanyl-CoA + 2-Oxo-7-methylthioheptanoic acid <=> 3-Oxopropionyl-CoA + Trihomomethionine

65488. R57406
   6-Aminohexanoate + 2-Oxo-7-methylthioheptanoic acid <=> Adipate semialdehyde + Trihomomethionine

65489. R57476
   1-Phenylethylamine + 2-Oxo-7-methylthioheptanoic acid <=> Acetophenone + Trihomomethionine

65490. R57545
   Triiodothyronine + 2-Oxo-7-methylthioheptanoic acid <=> 3,5,3'-Triiodothyropyruvate + Trihomomethionine

65491. R57613
   (3R)-beta-Leucine + 2-Oxo-7-methylthioheptanoic acid <=> beta-Ketoisocaproate + Trihomomethionine

65492. R57680
   3-Iodo-4-hydroxyphenylpyruvate + Trihomomethionine <=> 3-Iodo-L-tyrosine + 2-Oxo-7-methylthioheptanoic acid

65493. R57746
   3-Methylbutanamine + 2-Oxo-7-methylthioheptanoic acid <=> 3-Methylbutanal + Trihomomethionine

65494. R57812
   N-Acetylputrescine + 2-Oxo-7-methylthioheptanoic acid <=> N4-Acetylaminobutanal + Trihomomethionine

65495. R57876
   N-Methylputrescine + 2-Oxo-7-methylthioheptanoic acid <=> 4-Methylaminobutanal + Trihomomethionine

65496. R57939
   N6-Acetyl-L-lysine + 2-Oxo-7-methylthioheptanoic acid <=> 6-Acetamido-2-oxohexanoate + Trihomomethionine

65497. R58001
   3-Hydroxykynurenine + 2-Oxo-7-methylthioheptanoic acid <=> 4-(2-Amino-3-hydroxyphenyl)-2,4-dioxobutanoate + Trihomomethionine

65498. R58061
   2-Amino-3-phosphonopropanoate + 2-Oxo-7-methylthioheptanoic acid <=> 3-Phosphonopyruvate + Trihomomethionine

65499. R58122
   (S)-4-Amino-5-oxopentanoate + 2-Oxo-7-methylthioheptanoic acid <=> 4,5-Dioxopentanoate + Trihomomethionine

65500. R58183
   2-Oxo-7-methylthioheptanoic acid + Butylamine <=> Methyl ethyl ketone + Trihomomethionine

65501. R58243
   N5-Methyl-L-glutamine + 2-Oxo-7-methylthioheptanoic acid <=> N-Methyl-2-oxoglutaramate + Trihomomethionine

65502. R58299
   2-Aminoethylphosphonate + 2-Oxo-7-methylthioheptanoic acid <=> Phosphonoacetaldehyde + Trihomomethionine

65503. R58357
   3,5-Dibromo-L-tyrosine + 2-Oxo-7-methylthioheptanoic acid <=> 3,5-Dibromo-4-hydroxyphenylpyruvate + Trihomomethionine

65504. R58412
   3,5-Dinitro-L-tyrosine + 2-Oxo-7-methylthioheptanoic acid <=> 3,5-Dinitro-4-hydroxyphenylpyruvate + Trihomomethionine

65505. R58468
   (2R,4S)-2,4-Diaminopentanoate + 2-Oxo-7-methylthioheptanoic acid <=> 2-Amino-4-oxopentanoic acid + Trihomomethionine

65506. R58522
   2-Amino-2-deoxy-D-gluconate + 2-Oxo-7-methylthioheptanoic acid <=> 2-Dehydro-D-galactonate + Trihomomethionine

65507. R58576
   3,5-Dichloro-L-tyrosine + 2-Oxo-7-methylthioheptanoic acid <=> 3,5-Dichloro-4-hydroxyphenylpyruvate + Trihomomethionine

65508. R58627
   3-Amino-L-alanine + 2-Oxo-7-methylthioheptanoic acid <=> 2-Aminomalonate semialdehyde + Trihomomethionine

65509. R58677
   N2-Succinyl-L-ornithine + 2-Oxo-7-methylthioheptanoic acid <=> N-Succinyl-L-glutamate 5-semialdehyde + Trihomomethionine

65510. R58725
   2-Hydroxy-3-oxosuccinate + Trihomomethionine <=> erythro-3-Hydroxy-Ls-aspartate + 2-Oxo-7-methylthioheptanoic acid

65511. R58776
   1-(p-Hydroxyphenyl)ethylamine + 2-Oxo-7-methylthioheptanoic acid <=> 4'-Hydroxyacetophenone + Trihomomethionine

65512. R58823
   D-4-Hydroxyphenylglycine + 2-Oxo-7-methylthioheptanoic acid <=> 4-Hydroxyphenylglyoxylate + Trihomomethionine

65513. R58869
   Peptidyl-L-lysyl-peptide + 2-Oxo-7-methylthioheptanoic acid <=> Peptidyl-allysyl-peptide + Trihomomethionine

65514. R58916
   Methyloxaloacetate + Trihomomethionine <=> L-threo-3-Methylaspartate + 2-Oxo-7-methylthioheptanoic acid

65515. R58961
   6-Acetamido-3-aminohexanoate + 2-Oxo-7-methylthioheptanoic acid <=> 6-Acetamido-3-oxohexanoate + Trihomomethionine

65516. R59006
   Dopamine + 2-Oxo-7-methylthioheptanoic acid <=> 3,4-Dihydroxyphenylacetaldehyde + Trihomomethionine

65517. R59052
   S-(4-Bromophenyl)-L-cysteine + 2-Oxo-7-methylthioheptanoic acid <=> S-(4-Bromophenyl)-mercaptopyruvate + Trihomomethionine

65518. R59101
   N6-Acetyl-LL-2,6-diaminoheptanedioate + 2-Oxo-7-methylthioheptanoic acid <=> N-Acetyl-L-2-amino-6-oxopimelate + Trihomomethionine

65519. R59141
   N-Succinyl-LL-2,6-diaminoheptanedioate + 2-Oxo-7-methylthioheptanoic acid <=> N-Succinyl-2-L-amino-6-oxoheptanedioate + Trihomomethionine

65520. R59183
   N-Methylhistamine + 2-Oxo-7-methylthioheptanoic acid <=> Methylimidazole acetaldehyde + Trihomomethionine

65521. R59222
   2,5-Diaminohexanoate + 2-Oxo-7-methylthioheptanoic acid <=> 2-Amino-5-oxohexanoate + Trihomomethionine

65522. R59258
   Nicotianamine + 2-Oxo-7-methylthioheptanoic acid <=> 3''-Deamino-3''-oxonicotianamine + Trihomomethionine

65523. R55978
   7,8-Diaminononanoate + 3''-Deamino-3''-oxonicotianamine <=> 8-Amino-7-oxononanoate + Nicotianamine

65524. R56063
   3,5-Diiodo-L-tyrosine + 3''-Deamino-3''-oxonicotianamine <=> 3,5-Diiodo-4-hydroxyphenylpyruvate + Nicotianamine

65525. R55920
   O-Phospho-L-serine + 3,5-Diiodo-4-hydroxyphenylpyruvate <=> 3,5-Diiodo-L-tyrosine + 3-Phosphonooxypyruvate

65526. R55456
   Oxomalonate + O-Phospho-L-serine <=> Aminomalonate + 3-Phosphonooxypyruvate

65527. R55663
   Cephalosporin C + 3-Phosphonooxypyruvate <=> O-Phospho-L-serine + (7R)-7-(5-Carboxy-5-oxopentanoyl)aminocephalosporinate

65528. R55455
   Oxomalonate + Cephalosporin C <=> Aminomalonate + (7R)-7-(5-Carboxy-5-oxopentanoyl)aminocephalosporinate

65529. R55618
   Cephalosporin C + Glyoxal <=> (7R)-7-(5-Carboxy-5-oxopentanoyl)aminocephalosporinate + Aminoacetaldehyde

65530. R55623
   Cephalosporin C + Hydroxypyruvaldehyde phosphate <=> (7R)-7-(5-Carboxy-5-oxopentanoyl)aminocephalosporinate + 3-Amino-2-oxopropyl phosphate

65531. R55626
   Cephalosporin C + Pyruvophenone <=> (7R)-7-(5-Carboxy-5-oxopentanoyl)aminocephalosporinate + D-Cathinone

65532. R55635
   Cephalosporin C + Methylselenopyruvate <=> (7R)-7-(5-Carboxy-5-oxopentanoyl)aminocephalosporinate + Se-Methyl-L-selenocysteine

65533. R55644
   Cephalosporin C + Aromatic oxo acid <=> Aromatic amino acid + (7R)-7-(5-Carboxy-5-oxopentanoyl)aminocephalosporinate

65534. R55645
   7,8-Diaminononanoate + (7R)-7-(5-Carboxy-5-oxopentanoyl)aminocephalosporinate <=> Cephalosporin C + 8-Amino-7-oxononanoate

65535. R55653
   (7R)-7-(5-Carboxy-5-oxopentanoyl)aminocephalosporinate + L-Phenylglycine <=> Cephalosporin C + alpha-Oxo-benzeneacetic acid

65536. R55728
   Aromatic oxo acid + L-Phenylglycine <=> Aromatic amino acid + alpha-Oxo-benzeneacetic acid

65537. R55838
   3-Aminopropanal + L-Phenylglycine <=> 1,3-Diaminopropane + alpha-Oxo-benzeneacetic acid

65538. R55925
   3-Phosphonooxypyruvate + L-Phenylglycine <=> O-Phospho-L-serine + alpha-Oxo-benzeneacetic acid

65539. R56010
   7,8-Diaminononanoate + alpha-Oxo-benzeneacetic acid <=> 8-Amino-7-oxononanoate + L-Phenylglycine

65540. R56094
   3,5-Diiodo-4-hydroxyphenylpyruvate + L-Phenylglycine <=> 3,5-Diiodo-L-tyrosine + alpha-Oxo-benzeneacetic acid

65541. R56250
   4-Hydroxy-2-oxoglutarate + L-Phenylglycine <=> alpha-Oxo-benzeneacetic acid + 4-Hydroxy-L-glutamate

65542. R56359
   (3S,5S)-3,5-Diaminohexanoate + alpha-Oxo-benzeneacetic acid <=> (S)-5-Amino-3-oxohexanoic acid + L-Phenylglycine

65543. R56533
   6'-Dehydro-6'-oxoparomamine + L-Phenylglycine <=> Neamine + alpha-Oxo-benzeneacetic acid

65544. R56520
   Neamine + Deamino-alpha-keto-demethylphosphinothricin <=> 6'-Dehydro-6'-oxoparomamine + Demethylphosphinothricin

65545. R56521
   Neamine + Methylselenopyruvate <=> Se-Methyl-L-selenocysteine + 6'-Dehydro-6'-oxoparomamine

65546. R56522
   Neamine + Malonaldehyde <=> 3-Aminopropanal + 6'-Dehydro-6'-oxoparomamine

65547. R56523
   Neamine + LysW-gamma-L-alpha-aminoadipate 6-semialdehyde <=> 6'-Dehydro-6'-oxoparomamine + LysW-gamma-L-lysine

65548. R56527
   Neamine + (3S)-2-Oxo-3-phenylbutanoate <=> 6'-Dehydro-6'-oxoparomamine + (2S,3S)-3-Methylphenylalanine

65549. R56528
   Neamine + C20911 <=> 6'-Dehydro-6'-oxoparomamine + C20912

65550. R56529
   Neamine + LysW-L-glutamate 5-semialdehyde <=> 6'-Dehydro-6'-oxoparomamine + LysW-L-ornithine

65551. R56532
   Neamine + Acetylpyruvate <=> 2-Amino-4-oxopentanoic acid + 6'-Dehydro-6'-oxoparomamine

65552. R56534
   Neamine + 3-Phosphonopyruvate <=> 2-Amino-3-phosphonopropanoate + 6'-Dehydro-6'-oxoparomamine

65553. R56535
   Neamine + 4,5-Dioxopentanoate <=> (S)-4-Amino-5-oxopentanoate + 6'-Dehydro-6'-oxoparomamine

65554. R56536
   6'-Dehydro-6'-oxoparomamine + Butylamine <=> Neamine + Methyl ethyl ketone

65555. R56537
   Neamine + Phosphonoacetaldehyde <=> 2-Aminoethylphosphonate + 6'-Dehydro-6'-oxoparomamine

65556. R56538
   Neamine + 2-Hydroxy-3-oxosuccinate <=> erythro-3-Hydroxy-Ls-aspartate + 6'-Dehydro-6'-oxoparomamine

65557. R56539
   D-4-Hydroxyphenylglycine + 6'-Dehydro-6'-oxoparomamine <=> Neamine + 4-Hydroxyphenylglyoxylate

65558. R56540
   Neamine + N-Methyl-2-oxoglutaramate <=> N5-Methyl-L-glutamine + 6'-Dehydro-6'-oxoparomamine

65559. R56541
   6-Acetamido-3-aminohexanoate + 6'-Dehydro-6'-oxoparomamine <=> Neamine + 6-Acetamido-3-oxohexanoate

65560. R56542
   (2R,4S)-2,4-Diaminopentanoate + 6'-Dehydro-6'-oxoparomamine <=> Neamine + 2-Amino-4-oxopentanoic acid

65561. R56543
   Neamine + 2-Dehydro-D-galactonate <=> 2-Amino-2-deoxy-D-gluconate + 6'-Dehydro-6'-oxoparomamine

65562. R56544
   Neamine + 3,5,3'-Triiodothyropyruvate <=> Triiodothyronine + 6'-Dehydro-6'-oxoparomamine

65563. R56545
   (3R)-beta-Leucine + 6'-Dehydro-6'-oxoparomamine <=> Neamine + beta-Ketoisocaproate

65564. R56546
   Neamine + Peptidyl-allysyl-peptide <=> Peptidyl-L-lysyl-peptide + 6'-Dehydro-6'-oxoparomamine

65565. R56547
   Neamine + 3-Iodo-4-hydroxyphenylpyruvate <=> 3-Iodo-L-tyrosine + 6'-Dehydro-6'-oxoparomamine

65566. R56548
   Dopamine + 6'-Dehydro-6'-oxoparomamine <=> Neamine + 3,4-Dihydroxyphenylacetaldehyde

65567. R56549
   Neamine + S-(4-Bromophenyl)-mercaptopyruvate <=> S-(4-Bromophenyl)-L-cysteine + 6'-Dehydro-6'-oxoparomamine

65568. R56550
   Neamine + 3,5-Dibromo-4-hydroxyphenylpyruvate <=> 3,5-Dibromo-L-tyrosine + 6'-Dehydro-6'-oxoparomamine

65569. R56551
   Neamine + 3,5-Dinitro-4-hydroxyphenylpyruvate <=> 3,5-Dinitro-L-tyrosine + 6'-Dehydro-6'-oxoparomamine

65570. R56552
   Neamine + 3,5-Dichloro-4-hydroxyphenylpyruvate <=> 3,5-Dichloro-L-tyrosine + 6'-Dehydro-6'-oxoparomamine

65571. R56553
   Neamine + N-Succinyl-2-L-amino-6-oxoheptanedioate <=> N-Succinyl-LL-2,6-diaminoheptanedioate + 6'-Dehydro-6'-oxoparomamine

65572. R56554
   Neamine + 2-Aminomalonate semialdehyde <=> 3-Amino-L-alanine + 6'-Dehydro-6'-oxoparomamine

65573. R56555
   Neamine + N-Acetyl-L-2-amino-6-oxopimelate <=> N6-Acetyl-LL-2,6-diaminoheptanedioate + 6'-Dehydro-6'-oxoparomamine

65574. R56556
   Neamine + 3-Methoxy-4-hydroxyphenylacetaldehyde <=> 3-Methoxytyramine + 6'-Dehydro-6'-oxoparomamine

65575. R56557
   Neamine + 4-(2-Amino-3-hydroxyphenyl)-2,4-dioxobutanoate <=> 3-Hydroxykynurenine + 6'-Dehydro-6'-oxoparomamine

65576. R56559
   Neamine + 3-Methoxy-4-hydroxyphenylglycolaldehyde <=> L-Normetanephrine + 6'-Dehydro-6'-oxoparomamine

65577. R56560
   Neamine + 6-Acetamido-2-oxohexanoate <=> N6-Acetyl-L-lysine + 6'-Dehydro-6'-oxoparomamine

65578. R56561
   Neamine + 4-(2-Amino-5-hydroxyphenyl)-2,4-dioxobutanoate <=> 5-Hydroxykynurenine + 6'-Dehydro-6'-oxoparomamine

65579. R56562
   Neamine + N-Succinyl-L-glutamate 5-semialdehyde <=> N2-Succinyl-L-ornithine + 6'-Dehydro-6'-oxoparomamine

65580. R56563
   N-Acetylputrescine + 6'-Dehydro-6'-oxoparomamine <=> Neamine + N4-Acetylaminobutanal

65581. R56564
   2,5-Diaminohexanoate + 6'-Dehydro-6'-oxoparomamine <=> Neamine + 2-Amino-5-oxohexanoate

65582. R56565
   Neamine + Methylimidazole acetaldehyde <=> N-Methylhistamine + 6'-Dehydro-6'-oxoparomamine

65583. R56566
   beta-Alanyl-CoA + 6'-Dehydro-6'-oxoparomamine <=> Neamine + 3-Oxopropionyl-CoA

65584. R56567
   Neamine + Methyloxaloacetate <=> L-threo-3-Methylaspartate + 6'-Dehydro-6'-oxoparomamine

65585. R56568
   Neamine + Parapyruvate <=> 4-Hydroxy-4-methylglutamate + 6'-Dehydro-6'-oxoparomamine

65586. R56569
   Neamine + 2-Oxo-3-hydroxy-4-phosphobutanoate <=> O-Phospho-4-hydroxy-L-threonine + 6'-Dehydro-6'-oxoparomamine

65587. R56570
   Neamine + Adipate semialdehyde <=> 6-Aminohexanoate + 6'-Dehydro-6'-oxoparomamine

65588. R56571
   Neamine + 2-Oxopentanoic acid <=> D-Norvaline + 6'-Dehydro-6'-oxoparomamine

65589. R56572
   Clavaminic acid + 6'-Dehydro-6'-oxoparomamine <=> Neamine + Clavulanate-9-aldehyde

65590. R56573
   Neamine + Aminoacetaldehyde <=> 6'-Dehydro-6'-oxoparomamine + Ethylendiamine dihydroiodide

65591. R56574
   6'-Dehydro-6'-oxoparomamine + L-beta-Phenylalanine <=> Neamine + 3-Oxo-3-phenylpropanoate

65592. R56575
   Neamine + 3-Methylbutanal <=> 3-Methylbutanamine + 6'-Dehydro-6'-oxoparomamine

65593. R56576
   1-Phenylethylamine + 6'-Dehydro-6'-oxoparomamine <=> Neamine + Acetophenone

65594. R56577
   beta-Phenylalanoyl-CoA + 6'-Dehydro-6'-oxoparomamine <=> Neamine + Benzoyl acetyl-CoA

65595. R56578
   Neamine + 4-Methylaminobutanal <=> N-Methylputrescine + 6'-Dehydro-6'-oxoparomamine

65596. R56579
   1-(p-Hydroxyphenyl)ethylamine + 6'-Dehydro-6'-oxoparomamine <=> Neamine + 4'-Hydroxyacetophenone

65597. R56583
   3,5-Dihydroxy-phenylglycine + 6'-Dehydro-6'-oxoparomamine <=> Neamine + 3,5-Dihydroxyphenylglyoxylate

65598. R55430
   5-Hydroxyindoleacetaldehyde + 3,5-Dihydroxy-phenylglycine <=> Serotonin + 3,5-Dihydroxyphenylglyoxylate

65599. R55523
   Oxomalonate + 3,5-Dihydroxy-phenylglycine <=> Aminomalonate + 3,5-Dihydroxyphenylglyoxylate

65600. R55616
   2-Oxohexanoic acid + 3,5-Dihydroxy-phenylglycine <=> L-Norleucine + 3,5-Dihydroxyphenylglyoxylate

65601. R55706
   (7R)-7-(5-Carboxy-5-oxopentanoyl)aminocephalosporinate + 3,5-Dihydroxy-phenylglycine <=> Cephalosporin C + 3,5-Dihydroxyphenylglyoxylate

65602. R55802
   Aromatic oxo acid + 3,5-Dihydroxy-phenylglycine <=> Aromatic amino acid + 3,5-Dihydroxyphenylglyoxylate

65603. R55890
   3-Aminopropanal + 3,5-Dihydroxy-phenylglycine <=> 1,3-Diaminopropane + 3,5-Dihydroxyphenylglyoxylate

65604. R55976
   3-Phosphonooxypyruvate + 3,5-Dihydroxy-phenylglycine <=> O-Phospho-L-serine + 3,5-Dihydroxyphenylglyoxylate

65605. R56061
   7,8-Diaminononanoate + 3,5-Dihydroxyphenylglyoxylate <=> 8-Amino-7-oxononanoate + 3,5-Dihydroxy-phenylglycine

65606. R55081
   7,8-Diaminononanoate + 4-Methylene-2-oxoglutarate <=> 4-Methylene-L-glutamate + 8-Amino-7-oxononanoate

65607. R54936
   3-Sulfino-L-alanine + 4-Methylene-2-oxoglutarate <=> 4-Methylene-L-glutamate + 3-Sulfinylpyruvate

65608. R54930
   3-Sulfino-L-alanine + N4-Acetylaminobutanal <=> N-Acetylputrescine + 3-Sulfinylpyruvate

65609. R55029
   N-Acetylputrescine + 5-Hydroxyindolepyruvate <=> 5-Hydroxy-L-tryptophan + N4-Acetylaminobutanal

65610. R55125
   N-Acetylputrescine + 4-Methylene-2-oxoglutarate <=> 4-Methylene-L-glutamate + N4-Acetylaminobutanal

65611. R55219
   N-Acetylputrescine + L-2-Amino-6-oxoheptanedioate <=> LL-2,6-Diaminoheptanedioate + N4-Acetylaminobutanal

65612. R55291
   N4-Acetylaminobutanal + Vanillylamine <=> 4-Hydroxy-3-methoxy-benzaldehyde + N-Acetylputrescine

65613. R55410
   N-Acetylputrescine + 5-Hydroxyindoleacetaldehyde <=> Serotonin + N4-Acetylaminobutanal

65614. R55477
   Oxomalonate + N-Acetylputrescine <=> Aminomalonate + N4-Acetylaminobutanal

65615. R55686
   N-Acetylputrescine + (7R)-7-(5-Carboxy-5-oxopentanoyl)aminocephalosporinate <=> Cephalosporin C + N4-Acetylaminobutanal

65616. R55756
   Aromatic oxo acid + N-Acetylputrescine <=> Aromatic amino acid + N4-Acetylaminobutanal

65617. R55870
   N-Acetylputrescine + 3-Aminopropanal <=> 1,3-Diaminopropane + N4-Acetylaminobutanal

65618. R55956
   N-Acetylputrescine + 3-Phosphonooxypyruvate <=> O-Phospho-L-serine + N4-Acetylaminobutanal

65619. R56041
   7,8-Diaminononanoate + N4-Acetylaminobutanal <=> 8-Amino-7-oxononanoate + N-Acetylputrescine

65620. R56125
   3,5-Diiodo-4-hydroxyphenylpyruvate + N-Acetylputrescine <=> 3,5-Diiodo-L-tyrosine + N4-Acetylaminobutanal

65621. R56273
   4-Hydroxy-2-oxoglutarate + N-Acetylputrescine <=> 4-Hydroxy-L-glutamate + N4-Acetylaminobutanal

65622. R56243
   4-Hydroxy-2-oxoglutarate + Ethylendiamine dihydroiodide <=> 4-Hydroxy-L-glutamate + Aminoacetaldehyde

65623. R56248
   4-Hydroxy-2-oxoglutarate + Demethylphosphinothricin <=> 4-Hydroxy-L-glutamate + Deamino-alpha-keto-demethylphosphinothricin

65624. R56345
   (3S,5S)-3,5-Diaminohexanoate + Deamino-alpha-keto-demethylphosphinothricin <=> (S)-5-Amino-3-oxohexanoic acid + Demethylphosphinothricin

65625. R56597
   1-Octanal + Demethylphosphinothricin <=> Octylamine + Deamino-alpha-keto-demethylphosphinothricin

65626. R56756
   Neomycin B + Deamino-alpha-keto-demethylphosphinothricin <=> 6'''-Deamino-6'''-oxoneomycin C + Demethylphosphinothricin

65627. R56609
   1-Octanal + Neomycin B <=> Octylamine + 6'''-Deamino-6'''-oxoneomycin C

65628. R56742
   Neomycin B + Glyoxal <=> Aminoacetaldehyde + 6'''-Deamino-6'''-oxoneomycin C

65629. R56743
   Neomycin B + 3''-Deamino-3''-oxonicotianamine <=> Nicotianamine + 6'''-Deamino-6'''-oxoneomycin C

65630. R56745
   Neomycin B + gamma-Glutamyl-gamma-aminobutyraldehyde <=> gamma-L-Glutamylputrescine + 6'''-Deamino-6'''-oxoneomycin C

65631. R56818
   (S)-5-Amino-3-oxohexanoic acid + gamma-Glutamyl-gamma-aminobutyraldehyde <=> Triacetate + gamma-L-Glutamylputrescine

65632. R56899
   2-Oxopentanoic acid + gamma-L-Glutamylputrescine <=> D-Norvaline + gamma-Glutamyl-gamma-aminobutyraldehyde

65633. R56973
   (S)-Ureidoglycine + gamma-Glutamyl-gamma-aminobutyraldehyde <=> Oxalureate + gamma-L-Glutamylputrescine

65634. R57072
   Acetylpyruvate + gamma-L-Glutamylputrescine <=> 2-Amino-4-oxopentanoic acid + gamma-Glutamyl-gamma-aminobutyraldehyde

65635. R57147
   gamma-Glutamyl-gamma-aminobutyraldehyde + L-Phenylglycine <=> alpha-Oxo-benzeneacetic acid + gamma-L-Glutamylputrescine

65636. R57226
   Primary diamine + gamma-Glutamyl-gamma-aminobutyraldehyde <=> Formamide + gamma-L-Glutamylputrescine

65637. R57325
   beta-Alanyl-CoA + gamma-Glutamyl-gamma-aminobutyraldehyde <=> 3-Oxopropionyl-CoA + gamma-L-Glutamylputrescine

65638. R57397
   6-Aminohexanoate + gamma-Glutamyl-gamma-aminobutyraldehyde <=> Adipate semialdehyde + gamma-L-Glutamylputrescine

65639. R57467
   1-Phenylethylamine + gamma-Glutamyl-gamma-aminobutyraldehyde <=> Acetophenone + gamma-L-Glutamylputrescine

65640. R57536
   3,5,3'-Triiodothyropyruvate + gamma-L-Glutamylputrescine <=> Triiodothyronine + gamma-Glutamyl-gamma-aminobutyraldehyde

65641. R57604
   (3R)-beta-Leucine + gamma-Glutamyl-gamma-aminobutyraldehyde <=> beta-Ketoisocaproate + gamma-L-Glutamylputrescine

65642. R57671
   3-Iodo-4-hydroxyphenylpyruvate + gamma-L-Glutamylputrescine <=> 3-Iodo-L-tyrosine + gamma-Glutamyl-gamma-aminobutyraldehyde

65643. R57737
   3-Methylbutanamine + gamma-Glutamyl-gamma-aminobutyraldehyde <=> 3-Methylbutanal + gamma-L-Glutamylputrescine

65644. R57803
   N-Acetylputrescine + gamma-Glutamyl-gamma-aminobutyraldehyde <=> N4-Acetylaminobutanal + gamma-L-Glutamylputrescine

65645. R57867
   N-Methylputrescine + gamma-Glutamyl-gamma-aminobutyraldehyde <=> 4-Methylaminobutanal + gamma-L-Glutamylputrescine

65646. R57930
   6-Acetamido-2-oxohexanoate + gamma-L-Glutamylputrescine <=> N6-Acetyl-L-lysine + gamma-Glutamyl-gamma-aminobutyraldehyde

65647. R57992
   4-(2-Amino-3-hydroxyphenyl)-2,4-dioxobutanoate + gamma-L-Glutamylputrescine <=> 3-Hydroxykynurenine + gamma-Glutamyl-gamma-aminobutyraldehyde

65648. R58050
   3-Phosphonopyruvate + gamma-L-Glutamylputrescine <=> 2-Amino-3-phosphonopropanoate + gamma-Glutamyl-gamma-aminobutyraldehyde

65649. R58111
   4,5-Dioxopentanoate + gamma-L-Glutamylputrescine <=> (S)-4-Amino-5-oxopentanoate + gamma-Glutamyl-gamma-aminobutyraldehyde

65650. R58172
   gamma-Glutamyl-gamma-aminobutyraldehyde + Butylamine <=> Methyl ethyl ketone + gamma-L-Glutamylputrescine

65651. R58234
   N-Methyl-2-oxoglutaramate + gamma-L-Glutamylputrescine <=> N5-Methyl-L-glutamine + gamma-Glutamyl-gamma-aminobutyraldehyde

65652. R58288
   2-Aminoethylphosphonate + gamma-Glutamyl-gamma-aminobutyraldehyde <=> Phosphonoacetaldehyde + gamma-L-Glutamylputrescine

65653. R58348
   3,5-Dibromo-4-hydroxyphenylpyruvate + gamma-L-Glutamylputrescine <=> 3,5-Dibromo-L-tyrosine + gamma-Glutamyl-gamma-aminobutyraldehyde

65654. R58403
   3,5-Dinitro-L-tyrosine + gamma-Glutamyl-gamma-aminobutyraldehyde <=> 3,5-Dinitro-4-hydroxyphenylpyruvate + gamma-L-Glutamylputrescine

65655. R58457
   (2R,4S)-2,4-Diaminopentanoate + gamma-Glutamyl-gamma-aminobutyraldehyde <=> 2-Amino-4-oxopentanoic acid + gamma-L-Glutamylputrescine

65656. R58511
   2-Dehydro-D-galactonate + gamma-L-Glutamylputrescine <=> 2-Amino-2-deoxy-D-gluconate + gamma-Glutamyl-gamma-aminobutyraldehyde

65657. R58567
   3,5-Dichloro-4-hydroxyphenylpyruvate + gamma-L-Glutamylputrescine <=> 3,5-Dichloro-L-tyrosine + gamma-Glutamyl-gamma-aminobutyraldehyde

65658. R58618
   3-Amino-L-alanine + gamma-Glutamyl-gamma-aminobutyraldehyde <=> 2-Aminomalonate semialdehyde + gamma-L-Glutamylputrescine

65659. R58668
   N2-Succinyl-L-ornithine + gamma-Glutamyl-gamma-aminobutyraldehyde <=> N-Succinyl-L-glutamate 5-semialdehyde + gamma-L-Glutamylputrescine

65660. R58714
   2-Hydroxy-3-oxosuccinate + gamma-L-Glutamylputrescine <=> erythro-3-Hydroxy-Ls-aspartate + gamma-Glutamyl-gamma-aminobutyraldehyde

65661. R58767
   1-(p-Hydroxyphenyl)ethylamine + gamma-Glutamyl-gamma-aminobutyraldehyde <=> 4'-Hydroxyacetophenone + gamma-L-Glutamylputrescine

65662. R58814
   D-4-Hydroxyphenylglycine + gamma-Glutamyl-gamma-aminobutyraldehyde <=> 4-Hydroxyphenylglyoxylate + gamma-L-Glutamylputrescine

65663. R58860
   Peptidyl-L-lysyl-peptide + gamma-Glutamyl-gamma-aminobutyraldehyde <=> Peptidyl-allysyl-peptide + gamma-L-Glutamylputrescine

65664. R58907
   Methyloxaloacetate + gamma-L-Glutamylputrescine <=> L-threo-3-Methylaspartate + gamma-Glutamyl-gamma-aminobutyraldehyde

65665. R58950
   6-Acetamido-3-aminohexanoate + gamma-Glutamyl-gamma-aminobutyraldehyde <=> 6-Acetamido-3-oxohexanoate + gamma-L-Glutamylputrescine

65666. R58997
   Dopamine + gamma-Glutamyl-gamma-aminobutyraldehyde <=> 3,4-Dihydroxyphenylacetaldehyde + gamma-L-Glutamylputrescine

65667. R59043
   S-(4-Bromophenyl)-mercaptopyruvate + gamma-L-Glutamylputrescine <=> S-(4-Bromophenyl)-L-cysteine + gamma-Glutamyl-gamma-aminobutyraldehyde

65668. R59092
   N-Acetyl-L-2-amino-6-oxopimelate + gamma-L-Glutamylputrescine <=> N6-Acetyl-LL-2,6-diaminoheptanedioate + gamma-Glutamyl-gamma-aminobutyraldehyde

65669. R59132
   N-Succinyl-2-L-amino-6-oxoheptanedioate + gamma-L-Glutamylputrescine <=> N-Succinyl-LL-2,6-diaminoheptanedioate + gamma-Glutamyl-gamma-aminobutyraldehyde

65670. R59174
   N-Methylhistamine + gamma-Glutamyl-gamma-aminobutyraldehyde <=> Methylimidazole acetaldehyde + gamma-L-Glutamylputrescine

65671. R59213
   2,5-Diaminohexanoate + gamma-Glutamyl-gamma-aminobutyraldehyde <=> 2-Amino-5-oxohexanoate + gamma-L-Glutamylputrescine

65672. R59249
   3''-Deamino-3''-oxonicotianamine + gamma-L-Glutamylputrescine <=> Nicotianamine + gamma-Glutamyl-gamma-aminobutyraldehyde

65673. R59287
   4-Oxoglutaramate + gamma-L-Glutamylputrescine <=> gamma-Glutamyl-gamma-aminobutyraldehyde + Isoglutamine

65674. R59324
   3-Methoxy-4-hydroxyphenylacetaldehyde + gamma-L-Glutamylputrescine <=> 3-Methoxytyramine + gamma-Glutamyl-gamma-aminobutyraldehyde

65675. R59359
   L-Normetanephrine + gamma-Glutamyl-gamma-aminobutyraldehyde <=> 3-Methoxy-4-hydroxyphenylglycolaldehyde + gamma-L-Glutamylputrescine

65676. R59398
   4-(2-Amino-5-hydroxyphenyl)-2,4-dioxobutanoate + gamma-L-Glutamylputrescine <=> 5-Hydroxykynurenine + gamma-Glutamyl-gamma-aminobutyraldehyde

65677. R59431
   3-Aminopropanal + gamma-Glutamyl-gamma-aminobutyraldehyde <=> gamma-L-Glutamylputrescine + Malonaldehyde

65678. R59463
   Se-Methyl-L-selenocysteine + gamma-Glutamyl-gamma-aminobutyraldehyde <=> gamma-L-Glutamylputrescine + Methylselenopyruvate

65679. R59497
   Parapyruvate + gamma-L-Glutamylputrescine <=> 4-Hydroxy-4-methylglutamate + gamma-Glutamyl-gamma-aminobutyraldehyde

65680. R59528
   2-Oxo-3-hydroxy-4-phosphobutanoate + gamma-L-Glutamylputrescine <=> O-Phospho-4-hydroxy-L-threonine + gamma-Glutamyl-gamma-aminobutyraldehyde

65681. R59561
   Clavaminic acid + gamma-Glutamyl-gamma-aminobutyraldehyde <=> Clavulanate-9-aldehyde + gamma-L-Glutamylputrescine

65682. R59588
   Glyoxal + gamma-L-Glutamylputrescine <=> Aminoacetaldehyde + gamma-Glutamyl-gamma-aminobutyraldehyde

65683. R59613
   gamma-Glutamyl-gamma-aminobutyraldehyde + Ethylendiamine dihydroiodide <=> Aminoacetaldehyde + gamma-L-Glutamylputrescine

65684. R59640
   gamma-Glutamyl-gamma-aminobutyraldehyde + L-beta-Phenylalanine <=> 3-Oxo-3-phenylpropanoate + gamma-L-Glutamylputrescine

65685. R59665
   gamma-Glutamyl-gamma-aminobutyraldehyde + beta-Phenylalanoyl-CoA <=> Benzoyl acetyl-CoA + gamma-L-Glutamylputrescine

65686. R59690
   Amphetamine + gamma-Glutamyl-gamma-aminobutyraldehyde <=> Phenylacetone + gamma-L-Glutamylputrescine

65687. R56898
   2-Oxopentanoic acid + Amphetamine <=> D-Norvaline + Phenylacetone

65688. R56972
   (S)-Ureidoglycine + Phenylacetone <=> Oxalureate + Amphetamine

65689. R57140
   Acetylpyruvate + Amphetamine <=> 2-Amino-4-oxopentanoic acid + Phenylacetone

65690. R57214
   alpha-Oxo-benzeneacetic acid + Amphetamine <=> Phenylacetone + L-Phenylglycine

65691. R57225
   Primary diamine + Phenylacetone <=> Formamide + Amphetamine

65692. R52377
   2-Oxoadipate + Primary diamine <=> Formamide + L-2-Aminoadipate

65693. R52553
   Indolepyruvate + Primary diamine <=> L-Tryptophan + Formamide

65694. R53705
   2,5-Dioxopentanoate + Primary diamine <=> Formamide + 5-Amino-2-oxopentanoic acid

65695. R54699
   D-Glyceraldehyde + Primary diamine <=> Formamide + 3-Aminopropane-1,2-diol

65696. R54696
   D-Glyceraldehyde + 1-Phenylethylamine <=> 3-Aminopropane-1,2-diol + Acetophenone

65697. R54701
   3-Aminopropane-1,2-diol + 3-Methylbutanal <=> D-Glyceraldehyde + 3-Methylbutanamine

65698. R53581
   5-Aminopentanoate + 3-Methylbutanal <=> 3-Methylbutanamine + 5-Oxopentanoate

65699. R53709
   2,5-Dioxopentanoate + 3-Methylbutanamine <=> 5-Amino-2-oxopentanoic acid + 3-Methylbutanal

65700. R54228
   Tyramine + 3-Methylbutanal <=> 3-Methylbutanamine + 4-Hydroxyphenylacetaldehyde

65701. R54331
   3-Methylbutanamine + 3-Sulfopyruvate <=> L-Cysteate + 3-Methylbutanal

65702. R54316
   3-Sulfopyruvate + 5-Hydroxykynurenine <=> L-Cysteate + 4-(2-Amino-5-hydroxyphenyl)-2,4-dioxobutanoate

65703. R54622
   4-Aminobutyraldehyde + 4-(2-Amino-5-hydroxyphenyl)-2,4-dioxobutanoate <=> 5-Hydroxykynurenine + Succinic aldehyde

65704. R54625
   2,5-Diaminohexanoate + Succinic aldehyde <=> 4-Aminobutyraldehyde + 2-Amino-5-oxohexanoate

65705. R54216
   4-Hydroxyphenylacetaldehyde + 2,5-Diaminohexanoate <=> Tyramine + 2-Amino-5-oxohexanoate

65706. R54319
   2,5-Diaminohexanoate + 3-Sulfopyruvate <=> L-Cysteate + 2-Amino-5-oxohexanoate

65707. R54525
   2,5-Diaminohexanoate + 3,4-Dihydroxymandelaldehyde <=> L-Noradrenaline + 2-Amino-5-oxohexanoate

65708. R54730
   D-Glyceraldehyde + 2,5-Diaminohexanoate <=> 2-Amino-5-oxohexanoate + 3-Aminopropane-1,2-diol

65709. R54931
   3-Sulfino-L-alanine + 2-Amino-5-oxohexanoate <=> 2,5-Diaminohexanoate + 3-Sulfinylpyruvate

65710. R55030
   2,5-Diaminohexanoate + 5-Hydroxyindolepyruvate <=> 5-Hydroxy-L-tryptophan + 2-Amino-5-oxohexanoate

65711. R55126
   2,5-Diaminohexanoate + 4-Methylene-2-oxoglutarate <=> 4-Methylene-L-glutamate + 2-Amino-5-oxohexanoate

65712. R55220
   L-2-Amino-6-oxoheptanedioate + 2,5-Diaminohexanoate <=> LL-2,6-Diaminoheptanedioate + 2-Amino-5-oxohexanoate

65713. R55319
   2-Amino-5-oxohexanoate + Vanillylamine <=> 4-Hydroxy-3-methoxy-benzaldehyde + 2,5-Diaminohexanoate

65714. R55411
   2,5-Diaminohexanoate + 5-Hydroxyindoleacetaldehyde <=> Serotonin + 2-Amino-5-oxohexanoate

65715. R55505
   Oxomalonate + 2,5-Diaminohexanoate <=> Aminomalonate + 2-Amino-5-oxohexanoate

65716. R55598
   2-Oxohexanoic acid + 2,5-Diaminohexanoate <=> L-Norleucine + 2-Amino-5-oxohexanoate

65717. R55584
   2-Oxohexanoic acid + 3,5-Dinitro-L-tyrosine <=> L-Norleucine + 3,5-Dinitro-4-hydroxyphenylpyruvate

65718. R55586
   2-Oxohexanoic acid + 1-(p-Hydroxyphenyl)ethylamine <=> L-Norleucine + 4'-Hydroxyacetophenone

65719. R55588
   2-Oxohexanoic acid + 3-Amino-L-alanine <=> L-Norleucine + 2-Aminomalonate semialdehyde

65720. R55590
   2-Oxohexanoic acid + Peptidyl-L-lysyl-peptide <=> L-Norleucine + Peptidyl-allysyl-peptide

65721. R55593
   L-Norleucine + S-(4-Bromophenyl)-mercaptopyruvate <=> 2-Oxohexanoic acid + S-(4-Bromophenyl)-L-cysteine

65722. R55314
   S-(4-Bromophenyl)-mercaptopyruvate + Vanillylamine <=> 4-Hydroxy-3-methoxy-benzaldehyde + S-(4-Bromophenyl)-L-cysteine

65723. R55394
   Serotonin + S-(4-Bromophenyl)-mercaptopyruvate <=> S-(4-Bromophenyl)-L-cysteine + 5-Hydroxyindoleacetaldehyde

65724. R55500
   Oxomalonate + S-(4-Bromophenyl)-L-cysteine <=> Aminomalonate + S-(4-Bromophenyl)-mercaptopyruvate

65725. R55671
   Cephalosporin C + S-(4-Bromophenyl)-mercaptopyruvate <=> S-(4-Bromophenyl)-L-cysteine + (7R)-7-(5-Carboxy-5-oxopentanoyl)aminocephalosporinate

65726. R55779
   Aromatic oxo acid + S-(4-Bromophenyl)-L-cysteine <=> Aromatic amino acid + S-(4-Bromophenyl)-mercaptopyruvate

65727. R55856
   1,3-Diaminopropane + S-(4-Bromophenyl)-mercaptopyruvate <=> S-(4-Bromophenyl)-L-cysteine + 3-Aminopropanal

65728. R55942
   O-Phospho-L-serine + S-(4-Bromophenyl)-mercaptopyruvate <=> 3-Phosphonooxypyruvate + S-(4-Bromophenyl)-L-cysteine

65729. R55737
   Aromatic oxo acid + O-Phospho-L-serine <=> Aromatic amino acid + 3-Phosphonooxypyruvate

65730. R55848
   1,3-Diaminopropane + 3-Phosphonooxypyruvate <=> O-Phospho-L-serine + 3-Aminopropanal

65731. R55830
   7,8-Diaminononanoate + 3-Aminopropanal <=> 1,3-Diaminopropane + 8-Amino-7-oxononanoate

65732. R55839
   1,3-Diaminopropane + 3-Phosphonopyruvate <=> 3-Aminopropanal + 2-Amino-3-phosphonopropanoate

65733. R55842
   2-Aminoethylphosphonate + 3-Aminopropanal <=> 1,3-Diaminopropane + Phosphonoacetaldehyde

65734. R55657
   2-Aminoethylphosphonate + (7R)-7-(5-Carboxy-5-oxopentanoyl)aminocephalosporinate <=> Cephalosporin C + Phosphonoacetaldehyde

65735. R55777
   Aromatic oxo acid + 2-Aminoethylphosphonate <=> Aromatic amino acid + Phosphonoacetaldehyde

65736. R55929
   3-Phosphonooxypyruvate + 2-Aminoethylphosphonate <=> O-Phospho-L-serine + Phosphonoacetaldehyde

65737. R56014
   7,8-Diaminononanoate + Phosphonoacetaldehyde <=> 8-Amino-7-oxononanoate + 2-Aminoethylphosphonate

65738. R56098
   3,5-Diiodo-4-hydroxyphenylpyruvate + 2-Aminoethylphosphonate <=> 3,5-Diiodo-L-tyrosine + Phosphonoacetaldehyde

65739. R56293
   4-Hydroxy-2-oxoglutarate + 2-Aminoethylphosphonate <=> 4-Hydroxy-L-glutamate + Phosphonoacetaldehyde

65740. R56251
   4-Hydroxy-2-oxoglutarate + LysW-gamma-L-lysine <=> 4-Hydroxy-L-glutamate + LysW-gamma-L-alpha-aminoadipate 6-semialdehyde

65741. R56348
   (3S,5S)-3,5-Diaminohexanoate + LysW-gamma-L-alpha-aminoadipate 6-semialdehyde <=> (S)-5-Amino-3-oxohexanoic acid + LysW-gamma-L-lysine

65742. R56600
   1-Octanal + LysW-gamma-L-lysine <=> Octylamine + LysW-gamma-L-alpha-aminoadipate 6-semialdehyde

65743. R56598
   1-Octanal + Butylamine <=> Octylamine + Methyl ethyl ketone

65744. R56599
   1-Octanal + L-Phenylglycine <=> Octylamine + alpha-Oxo-benzeneacetic acid

65745. R56601
   1-Octanal + (2R,3R)-3-Methylornithinyl-N6-lysine <=> Octylamine + (2R,3R)-3-Methylglutamyl-5-semialdehyde-N6-lysine

65746. R56602
   1-Octanal + 2'-Deamino-2'-hydroxyneamine <=> Octylamine + 2'-Deamino-2'-hydroxy-6'-dehydroparomamine

65747. R56603
   1-Octanal + L-beta-Phenylalanine <=> Octylamine + 3-Oxo-3-phenylpropanoate

65748. R56604
   Octylamine + (3S)-2-Oxo-3-phenylbutanoate <=> 1-Octanal + (2S,3S)-3-Methylphenylalanine

65749. R56605
   Octylamine + C20911 <=> 1-Octanal + C20912

65750. R56606
   1-Octanal + LysW-L-ornithine <=> Octylamine + LysW-L-glutamate 5-semialdehyde

65751. R56607
   Octylamine + 2-Oxopentanoic acid <=> 1-Octanal + D-Norvaline

65752. R56610
   1-Octanal + beta-Alanyl-CoA <=> Octylamine + 3-Oxopropionyl-CoA

65753. R56611
   Octylamine + Adipate semialdehyde <=> 1-Octanal + 6-Aminohexanoate

65754. R56612
   1-Octanal + 1-Phenylethylamine <=> Octylamine + Acetophenone

65755. R56613
   Octylamine + 3,5,3'-Triiodothyropyruvate <=> 1-Octanal + Triiodothyronine

65756. R56614
   1-Octanal + (S)-Ureidoglycine <=> Oxalureate + Octylamine

65757. R56615
   1-Octanal + Primary diamine <=> Formamide + Octylamine

65758. R56616
   Octylamine + 3-Iodo-4-hydroxyphenylpyruvate <=> 1-Octanal + 3-Iodo-L-tyrosine

65759. R56617
   1-Octanal + 3-Methylbutanamine <=> Octylamine + 3-Methylbutanal

65760. R56618
   1-Octanal + N-Acetylputrescine <=> Octylamine + N4-Acetylaminobutanal

65761. R56619
   Octylamine + 4-Methylaminobutanal <=> 1-Octanal + N-Methylputrescine

65762. R56620
   Octylamine + 6-Acetamido-2-oxohexanoate <=> 1-Octanal + N6-Acetyl-L-lysine

65763. R56621
   1-Octanal + (3R)-beta-Leucine <=> Octylamine + beta-Ketoisocaproate

65764. R56622
   Octylamine + 4-(2-Amino-3-hydroxyphenyl)-2,4-dioxobutanoate <=> 1-Octanal + 3-Hydroxykynurenine

65765. R56623
   Octylamine + N-Methyl-2-oxoglutaramate <=> 1-Octanal + N5-Methyl-L-glutamine

65766. R56624
   1-Octanal + N2-Succinyl-L-ornithine <=> Octylamine + N-Succinyl-L-glutamate 5-semialdehyde

65767. R56625
   Octylamine + Methyloxaloacetate <=> 1-Octanal + L-threo-3-Methylaspartate

65768. R56626
   1-Octanal + (S)-5-Amino-3-oxohexanoic acid <=> Octylamine + Triacetate

65769. R56627
   Octylamine + 4,5-Dioxopentanoate <=> 1-Octanal + (S)-4-Amino-5-oxopentanoate

65770. R56628
   Octylamine + 2-Dehydro-D-galactonate <=> 1-Octanal + 2-Amino-2-deoxy-D-gluconate

65771. R56629
   1-Octanal + Dopamine <=> Octylamine + 3,4-Dihydroxyphenylacetaldehyde

65772. R56630
   Octylamine + 3,5-Dibromo-4-hydroxyphenylpyruvate <=> 1-Octanal + 3,5-Dibromo-L-tyrosine

65773. R56631
   1-Octanal + 3,5-Dinitro-L-tyrosine <=> Octylamine + 3,5-Dinitro-4-hydroxyphenylpyruvate

65774. R56632
   Octylamine + Acetylpyruvate <=> 1-Octanal + 2-Amino-4-oxopentanoic acid

65775. R56633
   1-Octanal + 1-(p-Hydroxyphenyl)ethylamine <=> Octylamine + 4'-Hydroxyacetophenone

65776. R56634
   Octylamine + 3,5-Dichloro-4-hydroxyphenylpyruvate <=> 1-Octanal + 3,5-Dichloro-L-tyrosine

65777. R56635
   Octylamine + 2-Aminomalonate semialdehyde <=> 1-Octanal + 3-Amino-L-alanine

65778. R56636
   1-Octanal + D-4-Hydroxyphenylglycine <=> Octylamine + 4-Hydroxyphenylglyoxylate

65779. R56637
   1-Octanal + Peptidyl-L-lysyl-peptide <=> Octylamine + Peptidyl-allysyl-peptide

65780. R56638
   1-Octanal + 2-Aminoethylphosphonate <=> Octylamine + Phosphonoacetaldehyde

65781. R56639
   1-Octanal + 6-Acetamido-3-aminohexanoate <=> Octylamine + 6-Acetamido-3-oxohexanoate

65782. R56640
   Octylamine + S-(4-Bromophenyl)-mercaptopyruvate <=> 1-Octanal + S-(4-Bromophenyl)-L-cysteine

65783. R56641
   1-Octanal + (2R,4S)-2,4-Diaminopentanoate <=> Octylamine + 2-Amino-4-oxopentanoic acid

65784. R56642
   Octylamine + 2-Hydroxy-3-oxosuccinate <=> 1-Octanal + erythro-3-Hydroxy-Ls-aspartate

65785. R56643
   Octylamine + N-Succinyl-2-L-amino-6-oxoheptanedioate <=> 1-Octanal + N-Succinyl-LL-2,6-diaminoheptanedioate

65786. R56644
   Octylamine + N-Acetyl-L-2-amino-6-oxopimelate <=> 1-Octanal + N6-Acetyl-LL-2,6-diaminoheptanedioate

65787. R56645
   1-Octanal + 2,5-Diaminohexanoate <=> Octylamine + 2-Amino-5-oxohexanoate

65788. R56646
   1-Octanal + N-Methylhistamine <=> Octylamine + Methylimidazole acetaldehyde

65789. R56647
   Octylamine + 3''-Deamino-3''-oxonicotianamine <=> 1-Octanal + Nicotianamine

65790. R56648
   Octylamine + 3-Methoxy-4-hydroxyphenylacetaldehyde <=> 1-Octanal + 3-Methoxytyramine

65791. R56649
   1-Octanal + L-Normetanephrine <=> Octylamine + 3-Methoxy-4-hydroxyphenylglycolaldehyde

65792. R56650
   1-Octanal + 3-Aminopropanal <=> Octylamine + Malonaldehyde

65793. R56651
   1-Octanal + Se-Methyl-L-selenocysteine <=> Octylamine + Methylselenopyruvate

65794. R56652
   Octylamine + 4-(2-Amino-5-hydroxyphenyl)-2,4-dioxobutanoate <=> 1-Octanal + 5-Hydroxykynurenine

65795. R56653
   Octylamine + 3-Phosphonopyruvate <=> 1-Octanal + 2-Amino-3-phosphonopropanoate

65796. R56654
   Octylamine + Parapyruvate <=> 1-Octanal + 4-Hydroxy-4-methylglutamate